Glyoxylate and dicarboxylate metabolism in Candidatus Gastranaerophilales bacterium HUM_14
Subsystem of 1916227.0 (lanl/friendlyNets), a genome-scale metabolic model of Candidatus Gastranaerophilales bacterium HUM_14. It holds 3 reactions and 2 genes.
The model file names no subsystems; reactions are grouped by the subsystem or pathway that their identifiers have in BiGG, VMH, KEGG or MetaCyc, so a group may be only a fragment of its pathway.

1. 2-Phosphoglycolate phosphohydrolase (rxn00980_c0), EC 3.1.3.18
   2-Phosphoglycolate + H2O → Phosphate + Glycolate  (cytosol)
   Genes: DAB07275.1

2. Glycolate:oxygen 2-oxidoreductase (rxn00333_c0), EC 1.1.3.15
   Glycolate + O2 → Glyoxalate + H2O2  (cytosol)
   Genes: DAB06735.1

3. 10-Formyltetrahydrofolate amidohydrolase (rxn00691_c0), EC 3.5.1.10
   H2O + 10-Formyltetrahydrofolate → Formate + H+ + Tetrahydrofolate  (cytosol)

Genes: DAB06735.1, DAB07275.1